One subsystem of Gut microbiome atlas model msp_0244, a genome-scale metabolic model of [Ruminococcus] sp. CAG:60 / Blautia sp. 2789STDY5608836 (metagenomic species pangenome msp_0244): 5 reactions.
The model file names no subsystems; reactions are grouped by the subsystem or pathway that their identifiers have in BiGG, VMH, KEGG or MetaCyc, so a group may be only a fragment of its pathway.

reaction | equation | compartment | EC | gene rule | PMID
glutathione:NADP+ oxidoreductase | NADPH + H+ + Oxidized glutathione -> NADP + 2 GSH | cytosol | 1.6.4.2, 1.8.1.7 | - | -
glutathione hydralase (periplasmic) | H2O + GSH <-> L-Glutamate + Cys-Gly | cytosol | 2.3.2.2, 3.4.11.4 | - | -
membrane alanyl aminopeptidase | H2O + Cys-Gly <-> Glycine + L-Cysteine | cytosol | 3.4.11.2, 3.4.11.1, 3.4.11.23, 3.4.13.3 | - | -
Isocitrate:NADP+ oxidoreductase (decarboxylating) | NADP + Isocitrate -> NADPH + CO2 + 2-Oxoglutarate | cytosol | 1.1.1.42 | - | -
S-adenosylmethioninamine:cadaverine 3-aminopropyltransferase | S-Adenosylmethioninamine + Cadaverine -> H+ + 5-Methylthioadenosine + Aminopropylcadaverine | cytosol | 2.5.1.16 | - | -

Subsystem: Glutathione metabolism